Pathway: Metabolic pathways - Escherichia fergusonii (part 5 of 9)
KEGG pathway efe01100
Organism: Escherichia fergusonii (Prokaryotes > Bacteria > Enterobacteria > Escherichia)
Derived from the reference map by orthology, which does not show that the pathway is active here.

Lipoic acid biosynthesis, plants and bacteria, octanoyl-ACP => dihydrolipoyl-E2/H (module M00881, complete in this genome):
(1) Octanoyl-[acp] <=> [Lipoyl-carrier protein E2]-N6-octanoyl-L-lysine. Octanoyl-[acp] + Lipoyl-carrier protein E2 <=> [Lipoyl-carrier protein E2]-N6-octanoyl-L-lysine + Acyl-carrier protein (R12427, EC 2.3.1.181). Catalysed by lipoyl(octanoyl) transferase: lipB (EFER_2475).
(2) [Lipoyl-carrier protein E2]-N6-octanoyl-L-lysine <=> Enzyme N6-(dihydrolipoyl)lysine. [Lipoyl-carrier protein E2]-N6-octanoyl-L-lysine + [Fe-S] cluster scaffold protein carrying a [4Fe-4S]2+ cluster + 2 S-Adenosyl-L-methionine + 2 Reduced [2Fe-2S] ferredoxin + 8 H+ <=> Enzyme N6-(dihydrolipoyl)lysine + [Fe-S] cluster scaffold protein + 2 Hydrogen sulfide + 4 Fe2+ + 2 L-Methionine + 2 5'-Deoxyadenosine + 2 Oxidized [2Fe-2S] ferredoxin (R12423, EC 2.8.1.8). Catalysed by lipoyl synthase: lipA (EFER_2476).
(3) From the substrate of step 1: Octanoyl-[acp] <=> [Glycine cleavage system H]-N6-octanoyl-L-lysine. Octanoyl-[acp] + Glycine cleavage system H <=> [Glycine cleavage system H]-N6-octanoyl-L-lysine + Acyl-carrier protein (R12428, EC 2.3.1.181). Catalysed by lipoyl(octanoyl) transferase: lipB.
(4) [Glycine cleavage system H]-N6-octanoyl-L-lysine <=> Dihydrolipoylprotein. [Glycine cleavage system H]-N6-octanoyl-L-lysine + [Fe-S] cluster scaffold protein carrying a [4Fe-4S]2+ cluster + 2 S-Adenosyl-L-methionine + 2 Reduced [2Fe-2S] ferredoxin + 8 H+ <=> Dihydrolipoylprotein + [Fe-S] cluster scaffold protein + 2 Hydrogen sulfide + 4 Fe2+ + 2 L-Methionine + 2 5'-Deoxyadenosine + 2 Oxidized [2Fe-2S] ferredoxin (R12424, EC 2.8.1.8). Catalysed by lipoyl synthase: lipA.

Thiamine salvage pathway, HMP/HET => TMP (module M00899, complete in this genome):
(1) 5-(2-Hydroxyethyl)-4-methylthiazole <=> 4-Methyl-5-(2-phosphooxyethyl)thiazole. ATP + 5-(2-Hydroxyethyl)-4-methylthiazole <=> ADP + 4-Methyl-5-(2-phosphooxyethyl)thiazole (R04448, EC 2.7.1.50). Catalysed by hydroxyethylthiazole kinase: EFER_2190.
(2) New starting compound: 4-Amino-5-hydroxymethyl-2-methylpyrimidine <=> 4-Amino-2-methyl-5-(phosphooxymethyl)pyrimidine. ATP + 4-Amino-5-hydroxymethyl-2-methylpyrimidine <=> ADP + 4-Amino-2-methyl-5-(phosphooxymethyl)pyrimidine (R03471, EC 2.7.1.49). Catalysed by hydroxymethylpyrimidine/phosphomethylpyrimidine kinase: thiD.
(3) 4-Amino-2-methyl-5-(phosphooxymethyl)pyrimidine <=> 4-Amino-5-hydroxymethyl-2-methylpyrimidine diphosphate. Reaction R04509 (thiD), as in step 7 of module M00127.
(4) 4-Amino-5-hydroxymethyl-2-methylpyrimidine diphosphate + 4-Methyl-5-(2-phosphooxyethyl)thiazole <=> Thiamin monophosphate. 4-Amino-5-hydroxymethyl-2-methylpyrimidine diphosphate + 4-Methyl-5-(2-phosphooxyethyl)thiazole <=> Diphosphate + Thiamin monophosphate (R03223, EC 2.5.1.3). Catalysed by thiamine-phosphate pyrophosphorylase: thiE.

dTDP-D-Fuc4NAc biosynthesis, Glc-1P => dTDP-D-Fuc4NAc (module M01025, complete in this genome):
(1) D-Glucose 1-phosphate <=> dTDP-glucose. dTTP + D-Glucose 1-phosphate <=> Diphosphate + dTDP-glucose (R02328, EC 2.7.7.24). Catalysed by glucose-1-phosphate thymidylyltransferase: rffH (EFER_3715).
(2) dTDP-glucose <=> dTDP-4-oxo-6-deoxy-D-glucose. dTDP-glucose <=> dTDP-4-oxo-6-deoxy-D-glucose + H2O (R06513, EC 4.2.1.46). Catalysed by dTDP-glucose 4,6-dehydratase: rffG (EFER_3716).
(3) dTDP-4-oxo-6-deoxy-D-glucose <=> dTDP-4-amino-4,6-dideoxy-D-galactose. dTDP-4-amino-4,6-dideoxy-D-galactose + 2-Oxoglutarate <=> dTDP-4-oxo-6-deoxy-D-glucose + L-Glutamate (R04438, EC 2.6.1.59). Catalysed by dTDP-4-amino-4,6-dideoxygalactose transaminase: rffA (EFER_3713).
(4) dTDP-4-amino-4,6-dideoxy-D-galactose <=> dTDP-4-acetamido-4,6-dideoxy-alpha-D-galactose. Acetyl-CoA + dTDP-4-amino-4,6-dideoxy-D-galactose <=> CoA + dTDP-4-acetamido-4,6-dideoxy-alpha-D-galactose (R10142, EC 2.3.1.210). Catalysed by dTDP-4-amino-4,6-dideoxy-D-galactose acyltransferase: rffC (EFER_3714).

Serine biosynthesis, glycerate-3P => serine (module M00020, complete in this genome):
(1) 3-Phospho-D-glycerate <=> 3-Phosphonooxypyruvate. 3-Phospho-D-glycerate + NAD+ <=> 3-Phosphonooxypyruvate + NADH + H+ (R01513, EC 1.1.1.95). Catalysed by D-3-phosphoglycerate dehydrogenase / 2-oxoglutarate reductase: serA (EFER_2850).
(2) 3-Phosphonooxypyruvate <=> O-Phospho-L-serine. O-Phospho-L-serine + 2-Oxoglutarate <=> 3-Phosphonooxypyruvate + L-Glutamate (R04173, EC 2.6.1.52). Catalysed by phosphoserine aminotransferase: serC.
(3) O-Phospho-L-serine <=> L-Serine. O-Phospho-L-serine + H2O <=> L-Serine + Orthophosphate (R00582, EC 3.1.3.3). Catalysed by phosphoserine phosphatase: serB (EFER_4485).

Phenylalanine biosynthesis, chorismate => phenylpyruvate => phenylalanine (module M00024, complete in this genome):
(1) Chorismate <=> Prephenate (R01715, EC 5.4.99.5). Catalysed by chorismate mutase / prephenate dehydratase: pheA (EFER_0470); chorismate mutase / prephenate dehydrogenase: tyrA (EFER_0469).
(2) Prephenate <=> Phenylpyruvate. Prephenate <=> Phenylpyruvate + H2O + CO2 (R01373, EC 4.2.1.51). Catalysed by chorismate mutase / prephenate dehydratase: pheA.
(3) Phenylpyruvate <=> L-Phenylalanine. L-Phenylalanine + 2-Oxoglutarate <=> Phenylpyruvate + L-Glutamate (R00694, EC 2.6.1.1, 2.6.1.57, 2.6.1.9). Catalysed by aspartate aminotransferase: aspC (EFER_1072); histidinol-phosphate aminotransferase: hisC; aromatic-amino-acid transaminase: tyrB (EFER_4146).

Tyrosine biosynthesis, chorismate => HPP => tyrosine (module M00025, complete in this genome):
(1) Chorismate <=> Prephenate. Reaction R01715 (pheA, tyrA), as in step 1 of module M00024.
(2) Prephenate <=> 3-(4-Hydroxyphenyl)pyruvate. Prephenate + NAD+ <=> 3-(4-Hydroxyphenyl)pyruvate + CO2 + NADH + H+ (R01728, EC 1.3.1.12). Catalysed by chorismate mutase / prephenate dehydrogenase: tyrA.
(3) 3-(4-Hydroxyphenyl)pyruvate <=> L-Tyrosine. L-Tyrosine + 2-Oxoglutarate <=> 3-(4-Hydroxyphenyl)pyruvate + L-Glutamate (R00734, EC 2.6.1.1, 2.6.1.57, 2.6.1.9). Catalysed by aspartate aminotransferase: aspC; histidinol-phosphate aminotransferase: hisC; aromatic-amino-acid transaminase: tyrB.

Proline biosynthesis, glutamate => proline (module M00015, complete in this genome):
(1) L-Glutamate <=> L-Glutamyl 5-phosphate. ATP + L-Glutamate <=> ADP + L-Glutamyl 5-phosphate (R00239, EC 2.7.2.11). Catalysed by glutamate 5-kinase: proB (EFER_2736).
(2) L-Glutamyl 5-phosphate <=> L-Glutamate 5-semialdehyde. L-Glutamate 5-semialdehyde + Orthophosphate + NADP+ <=> L-Glutamyl 5-phosphate + NADPH + H+ (R03313, EC 1.2.1.41). Catalysed by glutamate-5-semialdehyde dehydrogenase: proA (EFER_2735).
(3) L-Glutamate 5-semialdehyde <=> (S)-1-Pyrroline-5-carboxylate. L-Glutamate 5-semialdehyde <=> (S)-1-Pyrroline-5-carboxylate + H2O (R03314). Non-enzymatic.
(4) (S)-1-Pyrroline-5-carboxylate <=> L-Proline. L-Proline + NADP+ <=> (S)-1-Pyrroline-5-carboxylate + NADPH + H+ (R01251, EC 1.5.1.2). Catalysed by pyrroline-5-carboxylate reductase: proC (EFER_2637).

Phosphatidylethanolamine (PE) biosynthesis, PA => PS => PE (module M00093, complete in this genome):
(1) Phosphatidate <=> CDP-diacylglycerol. CTP + Phosphatidate <=> Diphosphate + CDP-diacylglycerol (R01799, EC 2.7.7.41). Catalysed by phosphatidate cytidylyltransferase: cdsA (EFER_0197), ynbB (EFER_1592).
(2) CDP-diacylglycerol <=> Phosphatidylserine. CDP-diacylglycerol + L-Serine <=> CMP + Phosphatidylserine (R01800, EC 2.7.8.8). Catalysed by CDP-diacylglycerol---serine O-phosphatidyltransferase: pssA (EFER_0488).
(3) Phosphatidylserine <=> Phosphatidylethanolamine. Phosphatidylserine <=> Phosphatidylethanolamine + CO2 (R02055, EC 4.1.1.65). Catalysed by phosphatidylserine decarboxylase: psd (EFER_4214).

Arginine biosynthesis, ornithine => arginine (module M00844, complete in this genome):
(1) Carbamoyl phosphate + L-Ornithine <=> L-Citrulline. Carbamoyl phosphate + L-Ornithine <=> Orthophosphate + L-Citrulline (R01398, EC 2.1.3.3). Catalysed by ornithine carbamoyltransferase: arcB (EFER_4330), argI (EFER_4334).
(2) L-Citrulline + L-Aspartate <=> N-(L-Arginino)succinate. ATP + L-Citrulline + L-Aspartate <=> AMP + Diphosphate + N-(L-Arginino)succinate (R01954, EC 6.3.4.5). Catalysed by argininosuccinate synthase: argG (EFER_3150).
(3) N-(L-Arginino)succinate <=> L-Arginine + Fumarate. N-(L-Arginino)succinate <=> Fumarate + L-Arginine (R01086, EC 4.3.2.1). Catalysed by argininosuccinate lyase: argH (EFER_3803).

GDP-Man biosynthesis, Fru-6P => GDP-Man (module M01000, complete in this genome):
(1) D-Fructose 6-phosphate <=> D-Mannose 6-phosphate. D-Mannose 6-phosphate <=> D-Fructose 6-phosphate (R00772, EC 5.3.1.8). Catalysed by mannose-6-phosphate isomerase: manA (EFER_1424).
(2) D-Mannose 6-phosphate <=> D-Mannose 1-phosphate (R01818, EC 5.4.2.8). Catalysed by phosphomannomutase: cpsG (EFER_2114), cpsG (EFER_2132).
(3) D-Mannose 1-phosphate <=> GDP-mannose. GTP + D-Mannose 1-phosphate <=> Diphosphate + GDP-mannose (R00885, EC 2.7.7.13). Catalysed by mannose-1-phosphate guanylyltransferase: EFER_2115, cpsB (EFER_2133).

Cysteine biosynthesis, serine => cysteine (module M00021, complete in this genome):
(1) L-Serine <=> O-Acetyl-L-serine. L-Serine + Acetyl-CoA <=> O-Acetyl-L-serine + CoA (R00586, EC 2.3.1.30). Catalysed by serine O-acetyltransferase: cysE (EFER_3601).
(2) O-Acetyl-L-serine + Hydrogen sulfide <=> L-Cysteine. O-Acetyl-L-serine + Hydrogen sulfide <=> L-Cysteine + Acetate (R00897, EC 2.5.1.47). Catalysed by cysteine synthase: cysK (EFER_0759).

C10-C20 isoprenoid biosynthesis, bacteria (module M00364, complete in this genome):
(1) Dimethylallyl diphosphate + Isopentenyl diphosphate <=> Geranyl diphosphate. Dimethylallyl diphosphate + Isopentenyl diphosphate <=> Diphosphate + Geranyl diphosphate (R01658, EC 2.5.1.1). Catalysed by farnesyl diphosphate synthase: ispA (EFER_2604).
(2) Geranyl diphosphate + Isopentenyl diphosphate <=> trans,trans-Farnesyl diphosphate. Geranyl diphosphate + Isopentenyl diphosphate <=> Diphosphate + trans,trans-Farnesyl diphosphate (R02003, EC 2.5.1.10). Catalysed by farnesyl diphosphate synthase: ispA.
(3) trans,trans-Farnesyl diphosphate + Isopentenyl diphosphate <=> Geranylgeranyl diphosphate. Reaction R02061. No gene is listed for this step.

Glutathione biosynthesis, glutamate => glutathione (module M00118, complete in this genome):
(1) L-Glutamate <=> gamma-L-Glutamyl-L-cysteine. ATP + L-Glutamate + L-Cysteine <=> ADP + Orthophosphate + gamma-L-Glutamyl-L-cysteine (R00894, EC 6.3.2.2). Catalysed by glutamate---cysteine ligase: gshA (EFER_0381); glutamate---cysteine ligase / carboxylate-amine ligase: ybdK (EFER_2528).
(2) gamma-L-Glutamyl-L-cysteine <=> Glutathione. ATP + gamma-L-Glutamyl-L-cysteine + Glycine <=> ADP + Orthophosphate + Glutathione (R00497, EC 6.3.2.3). Catalysed by glutathione synthase: gshB (EFER_2886).

Phosphate acetyltransferase-acetate kinase pathway, acetyl-CoA => acetate (module M00579, complete in this genome):
(1) Acetyl-CoA <=> Acetyl phosphate. Acetyl-CoA + Orthophosphate <=> CoA + Acetyl phosphate (R00230, EC 2.3.1.8). Catalysed by phosphotransacetylase: eutI (EFER_0721); phosphate acetyltransferase: pta (EFER_0871); putative phosphotransacetylase: EFER_1998.
(2) Acetyl phosphate <=> Acetate. ATP + Acetate <=> ADP + Acetyl phosphate (R00315, EC 2.7.2.1). Catalysed by acetate kinase: ackA (EFER_0872).

Glycogen degradation, glycogen => glucose-6P (module M00855, complete in this genome):
(1) Starch <=> D-Glucose 1-phosphate. Starch + Orthophosphate <=> Amylose + D-Glucose 1-phosphate (R02111, EC 2.4.1.1). Catalysed by glycogen phosphorylase: malP (EFER_3386), glgP (EFER_3405); 4-alpha-glucanotransferase: malQ (EFER_3385); glycogen debranching enzyme: glgX (EFER_3408).
(2) D-Glucose 1-phosphate <=> D-Glucose 6-phosphate (R08639, EC 5.4.2.2). Catalysed by phosphoglucomutase: pgm (EFER_2420).

Proline degradation, proline => glutamate (module M00970, complete in this genome):
(1) L-Proline <=> (S)-1-Pyrroline-5-carboxylate. L-Proline + Quinone <=> (S)-1-Pyrroline-5-carboxylate + Hydroquinone (R01253, EC 1.5.5.2). Catalysed by RHH-type transcriptional regulator, proline utilization regulon repressor / proline dehydrogenase / delta 1-pyrroline-5-carboxylate dehydrogenase: putA (EFER_1913).
(2) (S)-1-Pyrroline-5-carboxylate <=> L-Glutamate 5-semialdehyde. L-Glutamate 5-semialdehyde <=> (S)-1-Pyrroline-5-carboxylate + H2O (R03314). Non-enzymatic.
(3) L-Glutamate 5-semialdehyde <=> L-Glutamate. L-Glutamate 5-semialdehyde + NADP+ + H2O <=> L-Glutamate + NADPH + H+ (R13148, EC 1.2.1.88). Catalysed by RHH-type transcriptional regulator, proline utilization regulon repressor / proline dehydrogenase / delta 1-pyrroline-5-carboxylate dehydrogenase: putA.

GDP-L-Fuc biosynthesis, GDP-Man => GDP-L-Fuc (module M01016, complete in this genome):
(1) GDP-mannose <=> GDP-4-dehydro-6-deoxy-D-mannose. GDP-mannose <=> GDP-4-dehydro-6-deoxy-D-mannose + H2O (R00888, EC 4.2.1.47). Catalysed by GDPmannose 4,6-dehydratase: gmd (EFER_2118), gmd (EFER_2137).
(2) GDP-4-dehydro-6-deoxy-D-mannose <=> GDP-L-fucose. GDP-L-fucose + NADP+ <=> GDP-4-dehydro-6-deoxy-D-mannose + NADPH + H+ (R05692, EC 1.1.1.271). Catalysed by GDP-L-fucose synthase: fcl (EFER_2117), fcl (EFER_2136).

UDP-ManNAcA biosynthesis, UDP-GlcNAc => UDP-ManNAcA (module M01014, complete in this genome):
(1) UDP-N-acetyl-alpha-D-glucosamine <=> UDP-N-acetyl-D-mannosamine (R00420, EC 5.1.3.14). Catalysed by UDP-N-acetylglucosamine 2-epimerase (non-hydrolysing): rffE (EFER_3718).
(2) UDP-N-acetyl-D-mannosamine <=> UDP-N-acetyl-D-mannosaminouronate. UDP-N-acetyl-D-mannosamine + 2 NAD+ + H2O <=> UDP-N-acetyl-D-mannosaminouronate + 2 NADH + 2 H+ (R03317, EC 1.1.1.336). Catalysed by UDP-N-acetyl-D-mannosaminuronic acid dehydrogenase: rffD (EFER_3717).

De novo purine biosynthesis, PRPP + glutamine => IMP (module M00048, partly present):
(1) 5-Phospho-alpha-D-ribose 1-diphosphate + L-Glutamine <=> 5-Phosphoribosylamine. 5-Phosphoribosylamine + Diphosphate + L-Glutamate <=> L-Glutamine + 5-Phospho-alpha-D-ribose 1-diphosphate + H2O (R01072, EC 2.4.2.14). Catalysed by amidophosphoribosyltransferase: purF (EFER_0851).
(2) 5-Phosphoribosylamine <=> 5'-Phosphoribosylglycinamide. ATP + 5-Phosphoribosylamine + Glycine <=> ADP + Orthophosphate + 5'-Phosphoribosylglycinamide (R04144, EC 6.3.4.13). Catalysed by phosphoribosylamine---glycine ligase: purD (EFER_3749).
(3) 5'-Phosphoribosylglycinamide <=> 5'-Phosphoribosyl-N-formylglycinamide. 10-Formyltetrahydrofolate + 5'-Phosphoribosylglycinamide <=> Tetrahydrofolate + 5'-Phosphoribosyl-N-formylglycinamide (R04325, EC 2.1.2.2). Catalysed by phosphoribosylglycinamide formyltransferase 1: purN (EFER_0676). Alternatively: Formate + ATP + 5'-Phosphoribosylglycinamide <=> ADP + Orthophosphate + 5'-Phosphoribosyl-N-formylglycinamide (R06974, EC 6.3.1.21). Catalysed by phosphoribosylglycinamide formyltransferase 2: purT (EFER_1224).
(4) 5'-Phosphoribosyl-N-formylglycinamide <=> 2-(Formamido)-N1-(5'-phosphoribosyl)acetamidine. ATP + 5'-Phosphoribosyl-N-formylglycinamide + L-Glutamine + H2O <=> ADP + Orthophosphate + 2-(Formamido)-N1-(5'-phosphoribosyl)acetamidine + L-Glutamate (R04463, EC 6.3.5.3). Catalysed by phosphoribosylformylglycinamidine synthase: purL (EFER_0518).
(5) 2-(Formamido)-N1-(5'-phosphoribosyl)acetamidine <=> Aminoimidazole ribotide. ATP + 2-(Formamido)-N1-(5'-phosphoribosyl)acetamidine <=> ADP + Orthophosphate + Aminoimidazole ribotide (R04208, EC 6.3.3.1). Catalysed by phosphoribosylformylglycinamidine cyclo-ligase: purM (EFER_0677).
(6) Aminoimidazole ribotide <=> 5-Carboxyamino-1-(5-phospho-D-ribosyl)imidazole. Reaction R07404. No gene is listed for this step.
(7) 5-Carboxyamino-1-(5-phospho-D-ribosyl)imidazole <=> 1-(5-Phospho-D-ribosyl)-5-amino-4-imidazolecarboxylate (R07405, EC 5.4.99.18). Catalysed by 5-(carboxyamino)imidazole ribonucleotide mutase: purE (EFER_0564).
(8) 1-(5-Phospho-D-ribosyl)-5-amino-4-imidazolecarboxylate <=> 1-(5'-Phosphoribosyl)-5-amino-4-(N-succinocarboxamide)-imidazole. ATP + 1-(5-Phospho-D-ribosyl)-5-amino-4-imidazolecarboxylate + L-Aspartate <=> ADP + Orthophosphate + 1-(5'-Phosphoribosyl)-5-amino-4-(N-succinocarboxamide)-imidazole (R04591, EC 6.3.2.6). Catalysed by phosphoribosylaminoimidazole-succinocarboxamide synthase: purC (EFER_0700).
(9) 1-(5'-Phosphoribosyl)-5-amino-4-(N-succinocarboxamide)-imidazole <=> 1-(5'-Phosphoribosyl)-5-amino-4-imidazolecarboxamide. 1-(5'-Phosphoribosyl)-5-amino-4-(N-succinocarboxamide)-imidazole <=> Fumarate + 1-(5'-Phosphoribosyl)-5-amino-4-imidazolecarboxamide (R04559, EC 4.3.2.2). Catalysed by adenylosuccinate lyase: purB.
(10) 1-(5'-Phosphoribosyl)-5-amino-4-imidazolecarboxamide <=> 1-(5'-Phosphoribosyl)-5-formamido-4-imidazolecarboxamide. 10-Formyltetrahydrofolate + 1-(5'-Phosphoribosyl)-5-amino-4-imidazolecarboxamide <=> Tetrahydrofolate + 1-(5'-Phosphoribosyl)-5-formamido-4-imidazolecarboxamide (R04560, EC 2.1.2.3). Catalysed by phosphoribosylaminoimidazolecarboxamide formyltransferase / IMP cyclohydrolase: purH (EFER_3748).
(11) 1-(5'-Phosphoribosyl)-5-formamido-4-imidazolecarboxamide <=> IMP. IMP + H2O <=> 1-(5'-Phosphoribosyl)-5-formamido-4-imidazolecarboxamide (R01127, EC 3.5.4.10). Catalysed by phosphoribosylaminoimidazolecarboxamide formyltransferase / IMP cyclohydrolase: purH.

Reductive citrate cycle (Arnon-Buchanan cycle) (module M00173, partly present):
(1) Acetyl-CoA <=> Pyruvate. Reaction R01196 (ydbK), as in the alternative to steps 1-3 of module M00307. Alternatively: Reaction R10866 (ydbK), as in the alternative to steps 1-3 of module M00307.
(2) Pyruvate <=> Phosphoenolpyruvate. ATP + Pyruvate + H2O <=> AMP + Phosphoenolpyruvate + Orthophosphate (R00199, EC 2.7.9.2). Catalysed by pyruvate, water dikinase: pps (EFER_1362).
(3) Phosphoenolpyruvate <=> Oxaloacetate. Orthophosphate + Oxaloacetate <=> H2O + Phosphoenolpyruvate + CO2 (R00345, EC 4.1.1.31). Catalysed by phosphoenolpyruvate carboxylase: ppc (EFER_3807).
(4) Oxaloacetate <=> (S)-Malate. Reaction R00342 (mdh), as in step 10 of module M00009.
(5) (S)-Malate <=> Fumarate. Reaction R01082 (ydhZ, fumA, EFER_2382, fumB, fumC, yggD), as in step 9 of module M00009.
(6) Fumarate <=> Succinate. Reaction R02164 (sdhA, sdhB, sdhC, sdhD, frdA, frdB, frdC, frdD), as in step 8 of module M00009.
(7) Succinate <=> Succinyl-CoA. Reaction R00405 (sucD, sucC), as in step 7 of module M00009.
(8) Succinyl-CoA <=> 2-Oxoglutarate. Reaction R01197. No gene is listed for this step.
(9) 2-Oxoglutarate <=> Isocitrate. Reaction R00267 (icd), as in step 3 of module M00009.
(10) Isocitrate <=> cis-Aconitate. Reaction R01900 (acnA, EFER_3665, EFER_3667, acnB, EFER_3669), as in step 2 of module M00009.
(11) cis-Aconitate <=> Citrate. Reaction R01325 (acnA, EFER_3665, EFER_3667, acnB, EFER_3669), as in step 2 of module M00009.
(12) Citrate <=> (3S)-Citryl-CoA. Reaction R01322. No gene is listed for this step.
(13) (3S)-Citryl-CoA <=> Oxaloacetate + Acetyl-CoA. Reaction R00354. No gene is listed for this step.

Methylaspartate cycle (module M00740, partly present):
(1) Oxaloacetate + Acetyl-CoA <=> Citrate. Reaction R00351 (gltA, prpC), as in step 1 of module M00009.
(2) Citrate <=> cis-Aconitate. Reaction R01325 (acnA, EFER_3665, EFER_3667, acnB, EFER_3669), as in step 2 of module M00009.
(3) cis-Aconitate <=> Isocitrate. Reaction R01900 (acnA, EFER_3665, EFER_3667, acnB, EFER_3669), as in step 2 of module M00009.
(4) Isocitrate <=> Oxalosuccinate. Reaction R01899 (icd), as in step 3 of module M00009.
(5) Oxalosuccinate <=> 2-Oxoglutarate. Reaction R00268 (icd), as in step 3 of module M00009.
(6) 2-Oxoglutarate <=> L-Glutamate. L-Glutamate + NADP+ + H2O <=> 2-Oxoglutarate + Ammonia + NADPH + H+ (R00248, EC 1.4.1.13, 1.4.1.4). Catalysed by glutamate dehydrogenase (NADP+): gdhA (EFER_1304); glutamate synthase (NADPH) large chain: gltB (EFER_3189); glutamate synthase (NADPH) small chain: gltD (EFER_3190).
(7) L-Glutamate <=> L-threo-3-Methylaspartate. L-threo-3-Methylaspartate <=> L-Glutamate (R00262, EC 5.4.99.1). Catalysed by methylaspartate mutase sigma subunit: EFER_2375; methylaspartate mutase epsilon subunit: EFER_2377.
(8) L-threo-3-Methylaspartate <=> Mesaconate. L-threo-3-Methylaspartate <=> Mesaconate + Ammonia (R03696, EC 4.3.1.2). Catalysed by methylaspartate ammonia-lyase: EFER_2378.
(9) Mesaconate <=> 2-Methylfumaryl-CoA. Reaction R10904. No gene is listed for this step.
(10) 2-Methylfumaryl-CoA <=> L-erythro-3-Methylmalyl-CoA. Reaction R05076. No gene is listed for this step.
(11) L-erythro-3-Methylmalyl-CoA <=> Glyoxylate. Reaction R00934. No gene is listed for this step.
(12) Glyoxylate + Acetyl-CoA <=> L-Malyl-CoA. Reaction R00473. No gene is listed for this step.
(13) L-Malyl-CoA <=> (S)-Malate. Reaction R10612. No gene is listed for this step.
(14) (S)-Malate <=> Oxaloacetate. Reaction R00342 (mdh), as in step 10 of module M00009.

C1-unit interconversion, prokaryotes (module M00140, partly present):
(1) Tetrahydrofolate <=> 5,10-Methylenetetrahydrofolate. 5,10-Methylenetetrahydrofolate + Glycine + H2O <=> Tetrahydrofolate + L-Serine (R00945, EC 2.1.2.1). Catalysed by glycine hydroxymethyltransferase: glyA (EFER_0634), glyAB (EFER_3825).
(2) 5,10-Methylenetetrahydrofolate <=> 5,10-Methenyltetrahydrofolate. 5,10-Methylenetetrahydrofolate + NADP+ <=> 5,10-Methenyltetrahydrofolate + NADPH (R01220, EC 1.5.1.5). Catalysed by methylenetetrahydrofolate dehydrogenase (NADP+) / methenyltetrahydrofolate cyclohydrolase: folD (EFER_0571).
(3) 5,10-Methenyltetrahydrofolate <=> 10-Formyltetrahydrofolate. 5,10-Methenyltetrahydrofolate + H2O <=> 10-Formyltetrahydrofolate + H+ (R01655, EC 3.5.4.9). Catalysed by methylenetetrahydrofolate dehydrogenase (NADP+) / methenyltetrahydrofolate cyclohydrolase: folD.
(4) 10-Formyltetrahydrofolate <=> Tetrahydrofolate. Reaction R00943. No gene is listed for this step.

Isoleucine biosynthesis, pyruvate => 2-oxobutanoate (module M00535, partly present):
(1) Pyruvate <=> (R)-2-Methylmalate. Reaction R07399. No gene is listed for this step.
(2) (R)-2-Methylmalate <=> 2-Methylmaleate. (R)-2-Methylmalate <=> 2-Methylmaleate + H2O (R03896, EC 4.2.1.35). Catalysed by 3-isopropylmalate/(R)-2-methylmalate dehydratase large subunit: leuC; 3-isopropylmalate/(R)-2-methylmalate dehydratase small subunit: leuD.
(3) 2-Methylmaleate <=> D-erythro-3-Methylmalate. 2-Methylmaleate + H2O <=> D-erythro-3-Methylmalate (R03898, EC 4.2.1.35). Catalysed by 3-isopropylmalate/(R)-2-methylmalate dehydratase large subunit: leuC; 3-isopropylmalate/(R)-2-methylmalate dehydratase small subunit: leuD.
(4) D-erythro-3-Methylmalate <=> 2-Oxobutanoate. 2-Oxobutanoate + CO2 + NADH + H+ <=> D-erythro-3-Methylmalate + NAD+ (R00994, EC 1.1.1.85). Catalysed by 3-isopropylmalate dehydrogenase: leuB.

Cysteine biosynthesis, methionine => cysteine (module M00609, partly present):
(1) L-Methionine <=> S-Adenosyl-L-methionine. Orthophosphate + Diphosphate + S-Adenosyl-L-methionine <=> ATP + L-Methionine + H2O (R00177, EC 2.5.1.6). Catalysed by S-adenosylmethionine synthetase: metK (EFER_2881).
(2) S-Adenosyl-L-methionine <=> S-Adenosyl-L-homocysteine. Reaction R10404. No gene is listed for this step.
(3) S-Adenosyl-L-homocysteine <=> S-Ribosyl-L-homocysteine. S-Adenosyl-L-homocysteine + H2O <=> S-Ribosyl-L-homocysteine + Adenine (R00194, EC 3.2.2.9). Catalysed by adenosylhomocysteine nucleosidase: pfs (EFER_0182).
(4) S-Ribosyl-L-homocysteine <=> L-Homocysteine. S-Ribosyl-L-homocysteine <=> (S)-4,5-Dihydroxypentane-2,3-dione + L-Homocysteine (R01291, EC 4.4.1.21). Catalysed by S-ribosylhomocysteine lyase: luxS (EFER_0382).
(5) L-Homocysteine <=> L-Cystathionine. Reaction R10305. No gene is listed for this step.
(6) L-Cystathionine <=> L-Cysteine. Reaction R01001. No gene is listed for this step.

Guanine ribonucleotide degradation, GMP => Urate (module M00959, partly present):
(1) GMP <=> Guanosine. GMP + H2O <=> Guanosine + Orthophosphate (R01227, EC 3.1.3.5, 3.1.3.-). Catalysed by 5'-nucleotidase: nagD; 5'/3'-nucleotidase: surE; 5'-nucleotidase / UDP-sugar diphosphatase: ushA; GMP/IMP 5'-nucleotidase: yrfG.
(2) Guanosine <=> Guanine. Guanosine + Orthophosphate <=> Guanine + alpha-D-Ribose 1-phosphate (R02147, EC 2.4.2.1). Catalysed by purine-nucleoside phosphorylase: xapA; purine-nucleoside phosphorylase: deoD; purine-nucleoside/S-methyl-5'-thioadenosine phosphorylase / adenosine deaminase: yfiH; purine/pyrimidine-nucleoside phosphorylase: yaiE.
(3) Guanine <=> Xanthine. Reaction R01676. No gene is listed for this step.
(4) Xanthine <=> Urate. Reaction R02103 (yagR, yagS, yagT), as in step 7 of module M00958.

GDP-DDmanHep biosynthesis, sedoheptulose-7P => GDP-DDmanHep (module M01028, partly present):
(1) Sedoheptulose 7-phosphate <=> D-glycero-alpha-D-manno-Heptose 7-phosphate (R09769, EC 5.3.1.28). Catalysed by D-sedoheptulose 7-phosphate isomerase: lpcA.
(2) D-glycero-alpha-D-manno-Heptose 7-phosphate <=> D-glycero-alpha-D-manno-Heptose 1,7-bisphosphate. Reaction R09770. No gene is listed for this step.
(3) D-glycero-alpha-D-manno-Heptose 1,7-bisphosphate <=> D-glycero-alpha-D-manno-Heptose 1-phosphate. D-glycero-alpha-D-manno-Heptose 1,7-bisphosphate + H2O <=> D-glycero-alpha-D-manno-Heptose 1-phosphate + Orthophosphate (R09771, EC 3.1.3.83). Catalysed by D-glycero-D-manno-heptose 1,7-bisphosphate phosphatase: gmhB.
(4) D-glycero-alpha-D-manno-Heptose 1-phosphate <=> GDP-D-glycero-alpha-D-manno-heptose. Reaction R09772. No gene is listed for this step.

Further reactions:
- 3-Oxopropanoate <=> 3-Hydroxypropanoate. 3-Hydroxypropanoate + NADP+ <=> 3-Oxopropanoate + NADPH + H+ (R09289, EC 1.1.1.-). Catalysed by 3-hydroxy acid dehydrogenase / malonic semialdehyde reductase: ydfG (EFER_1536).
- 3-Hydroxypropionyl-CoA <=> Propenoyl-CoA. 3-Hydroxypropionyl-CoA <=> Propenoyl-CoA + H2O (R03045, EC 4.2.1.17). Catalysed by enoyl-CoA hydratase: paaF; 3-hydroxyacyl-CoA dehydrogenase / enoyl-CoA hydratase / 3-hydroxybutyryl-CoA epimerase: yfcX; 3-hydroxyacyl-CoA dehydrogenase / enoyl-CoA hydratase / 3-hydroxybutyryl-CoA epimerase / enoyl-CoA isomerase: fadB.
- Propenoyl-CoA <=> Propanoyl-CoA. Propanoyl-CoA + NADP+ <=> Propenoyl-CoA + NADPH + H+ (R00919, EC 1.3.1.-). Catalysed by acrylyl-CoA reductase (NADPH): yhdH (EFER_3231).
- 2-Hydroxymuconate <=> gamma-Oxalocrotonate (R03966, EC 5.3.2.6). Catalysed by 4-oxalocrotonate tautomerase: ydcE (EFER_1475).
- Acetaldehyde <=> Acetyl-CoA. Acetaldehyde + CoA + NAD+ <=> Acetyl-CoA + NADH + H+ (R00228, EC 1.2.1.10). Catalysed by aldehyde dehydrogenase: eutE (EFER_0724); acetaldehyde dehydrogenase / alcohol dehydrogenase: adhE (EFER_1714).
- 2-Hydroxy-5-methyl-cis,cis-muconate <=> 2-Oxo-5-methyl-cis-muconate (R05389, EC 5.3.2.6). Catalysed by 4-oxalocrotonate tautomerase: ydcE.
- Propanal <=> Propanoyl-CoA. Propanal + NAD+ + CoA <=> Propanoyl-CoA + NADH + H+ (R09097, EC 1.2.1.87). Catalysed by propionaldehyde dehydrogenase: EFER_2021.
- 3-Oxo-OPC8-CoA <=> OPC6-CoA. OPC6-CoA + Acetyl-CoA <=> CoA + 3-Oxo-OPC8-CoA (R07891, EC 2.3.1.16). Catalysed by acetyl-CoA acyltransferase: yfcY, fadA.
- 3-Oxo-OPC6-CoA <=> OPC4-CoA. OPC4-CoA + Acetyl-CoA <=> CoA + 3-Oxo-OPC6-CoA (R07895, EC 2.3.1.16). Catalysed by acetyl-CoA acyltransferase: yfcY, fadA.
- 3-Oxo-OPC4-CoA <=> (+)-7-Isojasmonic acid CoA. (+)-7-Isojasmonic acid CoA + Acetyl-CoA <=> CoA + 3-Oxo-OPC4-CoA (R07899, EC 2.3.1.16). Catalysed by acetyl-CoA acyltransferase: yfcY, fadA.
- D-Erythrose 4-phosphate + Glycerone phosphate <=> Sedoheptulose 1,7-bisphosphate. Sedoheptulose 1,7-bisphosphate <=> Glycerone phosphate + D-Erythrose 4-phosphate (R01829, EC 4.1.2.13). Catalysed by fructose-bisphosphate aldolase, class II: fbaA; fructose-bisphosphate aldolase, class I: fbaB.
- 5'-Methylthioadenosine <=> 5-Methylthio-D-ribose. 5'-Methylthioadenosine + H2O <=> Adenine + 5-Methylthio-D-ribose (R01401, EC 3.2.2.9). Catalysed by adenosylhomocysteine nucleosidase: pfs.
- 5'-Methylthioadenosine <=> S-Methyl-5-thio-D-ribose 1-phosphate. 5'-Methylthioadenosine + Orthophosphate <=> Adenine + S-Methyl-5-thio-D-ribose 1-phosphate (R01402, EC 2.4.2.28). Catalysed by purine-nucleoside/S-methyl-5'-thioadenosine phosphorylase / adenosine deaminase: yfiH.
- 4-Methylthio-2-oxobutanoic acid <=> L-Methionine. 4-Methylthio-2-oxobutanoic acid + L-Glutamate <=> L-Methionine + 2-Oxoglutarate (R07396, EC 2.6.1.57). Catalysed by aromatic-amino-acid transaminase: tyrB.
- trans-Anhydromevalonate 5-phosphate <=> Isopentenyl phosphate. trans-Anhydromevalonate 5-phosphate <=> Isopentenyl phosphate + CO2 (R12895, EC 4.1.1.126). Catalysed by flavin prenyltransferase: EFER_0330, ubiX.
- 2-Oxoadipate <=> (R)-2-Hydroxyglutarate. 2-Oxoadipate + Oxygen <=> (R)-2-Hydroxyglutarate + CO2 (R13011, EC 1.13.11.93). Catalysed by 2-oxoadipate dioxygenase/decarboxylase: ydcJ (EFER_1503).
- (R)-2-Hydroxyglutarate <=> 2-Oxoglutarate (R13036, EC 1.1.-.-). Catalysed by (R)-2-hydroxyglutarate dehydrogenase: ydiJ (EFER_1365).
- Hydroxypyruvate <=> D-Glycerate. D-Glycerate + NAD+ <=> Hydroxypyruvate + NADH + H+ (R01388, EC 1.1.1.81). Catalysed by glyoxylate/hydroxypyruvate/2-ketogluconate reductase: tiaE (EFER_3554); glyoxylate/hydroxypyruvate reductase: ycdW (EFER_1897).
- D-Glycerate <=> 2-Phospho-D-glycerate. D-Glycerate + ATP <=> 2-Phospho-D-glycerate + ADP (R08572, EC 2.7.1.165). Catalysed by glycerate 2-kinase: EFER_0277.
- 2-Phosphoglycolate <=> Glycolate. 2-Phosphoglycolate + H2O <=> Glycolate + Orthophosphate (R01334, EC 3.1.3.18). Catalysed by phosphoglycolate phosphatase: gph (EFER_3351).
- Hydroxypyruvate <=> D-Glycerate. D-Glycerate + NADP+ <=> Hydroxypyruvate + NADPH + H+ (R01392, EC 1.1.1.79, 1.1.1.81). Catalysed by glyoxylate/hydroxypyruvate/2-ketogluconate reductase: tiaE; glyoxylate/hydroxypyruvate reductase: ycdW.
- Uridine <=> alpha-D-Ribose 1-phosphate. Uridine + Orthophosphate <=> Uracil + alpha-D-Ribose 1-phosphate (R01876, EC 2.4.2.2, 2.4.2.3). Catalysed by uridine phosphorylase: udp (EFER_3655); purine/pyrimidine-nucleoside phosphorylase: yaiE.
- D-Xylulose <=> D-Xylulose 5-phosphate. ATP + D-Xylulose <=> ADP + D-Xylulose 5-phosphate (R01639, EC 2.7.1.17). Catalysed by xylulokinase: EFER_2175, xylB (EFER_3565).
- Cob(II)yrinate a,c diamide <=> Adenosyl cobyrinate a,c diamide. 2 ATP + 2 Cob(II)yrinate a,c diamide + [Reduced NADPH---hemoprotein reductase] <=> 2 Triphosphate + 2 Adenosyl cobyrinate a,c diamide + [Oxidized NADPH---hemoprotein reductase] (R12184, EC 2.5.1.17). Catalysed by cob(I)alamin adenosyltransferase: btuR (EFER_1687).
- 3,4-Dihydroxy-L-phenylalanine <=> 4,5-seco-Dopa. 3,4-Dihydroxy-L-phenylalanine + Oxygen <=> 4,5-seco-Dopa (R08836, EC 1.13.11.-). Catalysed by 4,5-DOPA dioxygenase extradiol: zupT (EFER_2983).
- Coproporphyrin III <=> Fe-coproporphyrin III. Fe-coproporphyrin III + 2 H+ <=> Coproporphyrin III + Fe2+ (R11329, EC 4.99.1.9). Catalysed by protoporphyrin/coproporphyrin ferrochelatase: hemH.
- L-Leucine <=> 4-Methyl-2-oxopentanoate. L-Leucine + 2-Oxoglutarate <=> 4-Methyl-2-oxopentanoate + L-Glutamate (R01090, EC 2.6.1.42). Catalysed by branched-chain amino acid aminotransferase: ilvE.
- Oxaloacetate <=> L-Aspartate. L-Aspartate + 2-Oxoglutarate <=> Oxaloacetate + L-Glutamate (R00355, EC 2.6.1.1). Catalysed by aspartate aminotransferase: aspC.
- Pyruvate <=> L-Alanine. L-Alanine + 2-Oxoglutarate <=> Pyruvate + L-Glutamate (R00258, EC 2.6.1.2). Catalysed by alanine-synthesizing transaminase: yfbQ (EFER_0879).
- N-Acetyl-L-citrulline <=> L-Citrulline. N-Acetyl-L-citrulline + H2O <=> Acetate + L-Citrulline (R09107, EC 3.5.1.16). Catalysed by acetylornithine deacetylase: EFER_2816, argE.
- Anthraniloyl-CoA <=> 2-Methylquinolin-4-ol. Anthraniloyl-CoA + 2 Malonyl-CoA <=> 2-Methylquinolin-4-ol + 3 CO2 + 3 CoA (R12049, EC 2.3.1.-). Catalysed by acyl carrier protein: acpP (EFER_1833), EFER_3453, EFER_3454.
- Indoleglycerol phosphate <=> Indole. Indoleglycerol phosphate <=> Indole + D-Glyceraldehyde 3-phosphate (R02340, EC 4.2.1.20). Catalysed by tryptophan synthase alpha chain: trpA; tryptophan synthase beta chain: trpB.
- Acetate <=> Acetyl-CoA. ATP + Acetate + CoA <=> AMP + Diphosphate + Acetyl-CoA (R00235, EC 6.2.1.1). Catalysed by acetyl-CoA synthetase: acs (EFER_4296).
